Lipoic acid metabolism in Hahella chejuensis (strain KCTC 2396)
Subsystem of Path2Models BMID000000141865, a genome-scale metabolic model of Hahella chejuensis (strain KCTC 2396). It holds 4 reactions and 2 genes.
The model assigns no subsystems; reactions are grouped by the KEGG pathway of their KEGG reaction, so a group may be only a fragment of its pathway. Arrows are two-way because the pipeline did not curate directions.

1. protein N6-(octanoyl)lysine:sulfur sulfurtransferase, EC 2.8.1.8
   2 5'-deoxyadenosine + 2 L-methionine zwitterion + a [lipoyl-carrier protein] N6-lipoyl-L-lysine <-> 2 S-adenosyl-L-methionine + Protein N6-(octanoyl)lysine + 2 a sulfur acceptor  (intracellular)
   Genes: HCH_05836

2. octanoyl-[acp]:protein N6-octanoyltransferase, EC 2.3.1.181
   apoprotein + octanoyl-[acyl-carrier protein] <-> Protein N6-(octanoyl)lysine + holo-[acyl-carrier protein]  (intracellular)
   Genes: HCH_05837

3. lipoyl-[acp]:protein N6-lipoyltransferase, EC 2.3.1.181
   holo-[acyl-carrier protein] + a [lipoyl-carrier protein] N6-lipoyl-L-lysine <-> Lipoyl-[acp] + apoprotein  (intracellular)
   Genes: HCH_05837

4. octanoyl-[acp]:sulfur sulfurtransferase, EC 2.8.1.8
   2 5'-deoxyadenosine + 2 L-methionine zwitterion + Lipoyl-[acp] <-> 2 S-adenosyl-L-methionine + 2 a sulfur acceptor + octanoyl-[acyl-carrier protein]  (intracellular)
   Genes: HCH_05836